AOryzifermentans (Anna-cell/mimeco): methylerythritol phosphate pathway II
Organism: an organism or community that the file does not name
13 reactions and 7 genes.

- CTP + 2-C-methyl-D-erythritol4-phosphate <-> PPi + 4--cytidine5-diphospho-2-C-methyl-D-erythritol in the cytosol. CTP: 2-C-Methyl-D-erythritol 4-phosphate cytidylyltransferase (EC 2.7.7.60), encoded by WP_035350588.1. KEGG R05633; MetaNetX MNXR96807.
- ATP + 4--cytidine5-diphospho-2-C-methyl-D-erythritol -> H+ + ADP + 2-phospho-4--cytidine5-diphospho-2-C-methyl-D-erythritol in the cytosol. ATP:4-(Cytidine 5'-diphospho)-2-C-methyl-D-erythritol 2-phosphotransferase (EC 2.7.1.148), encoded by WP_006116958.1. KEGG R05634; MetaNetX MNXR96558.
- 2-phospho-4--cytidine5-diphospho-2-C-methyl-D-erythritol -> CMP + 2-C-methyl-D-erythritol2-4-cyclodiphosphate in the cytosol. 2-Phospho-4-(cytidine 5'-diphospho)-2-C-methyl-D-erythritol CMP-lyase (cyclizing) (EC 4.6.1.12), encoded by WP_035350588.1. KEGG R05637; MetaNetX MNXR101424.
- 2-C-methyl-D-erythritol2-4-cyclodiphosphate + Protein dithiol -> H2O + 1-Hydroxy-2-methyl-2-butenyl 4-diphosphate + Protein disulfide in the cytosol. (E)-4-hydroxy-3-methylbut-2-en-1-yl-diphosphate:protein-disulfide (EC 1.17.7.1, 1.17.4.3), encoded by WP_003623480.1.
- H+ + NADPH + 1-Hydroxy-2-methyl-2-butenyl 4-diphosphate -> H2O + NADP + Isopentenyldiphosphate in the cytosol. isopentenyl-diphosphate:NAD(P)+ oxidoreductase (EC 1.17.7.4, 1.17.1.2), encoded by WP_026019375.1.
- Isopentenyldiphosphate <-> DMAPP in the cytosol. Isopentenyl-diphosphate delta3-delta2-isomerase (EC 5.3.3.2), no gene assigned. KEGG R01123; MetaNetX MNXR100796.
- H2O + NAD + DMAPP -> H+ + NADH + 1-Hydroxy-2-methyl-2-butenyl 4-diphosphate in the cytosol. 1-hydroxy-2-methyl-2-(E)-butenyl 4-diphosphate reductase (dmpp) (EC 1.17.7.4, 1.17.1.2), encoded by WP_026019375.1.
- H+ + NADPH + 1-Hydroxy-2-methyl-2-butenyl 4-diphosphate -> H2O + NADP + DMAPP in the cytosol. dimethyallyl diphosphate:NADP+ oxidoreductase (EC 1.17.7.4, 1.17.1.2), encoded by WP_026019375.1.
- H+ + NADH + 1-Hydroxy-2-methyl-2-butenyl 4-diphosphate -> H2O + NAD + Isopentenyldiphosphate in the cytosol. isopentenyl-diphosphate:NAD+ oxidoreductase (EC 1.17.7.4, 1.17.1.2), encoded by WP_026019375.1.
- 2 H+ + 2-C-methyl-D-erythritol2-4-cyclodiphosphate + 2 Reducedferredoxin -> H2O + 1-Hydroxy-2-methyl-2-butenyl 4-diphosphate + 2 Oxidizedferredoxin in the cytosol. (E)-4-hydroxy-3-methylbut-2-enyl-diphosphate synthase (EC 1.17.7.3), encoded by WP_003623480.1.
- H+ + Pyruvate + Glyceraldehyde3-phosphate -> CO2 + 1-deoxy-D-xylulose5-phosphate in the cytosol. 1-Deoxy-D-xylulose-5-phosphate pyruvate-lyase (carboxylating) (EC 2.2.1.7, 4.1.3.37), encoded by WP_089178571.1 or WP_089179133.1. KEGG R05636; MetaNetX MNXR97831.
- NADP + 2-C-methyl-D-erythritol4-phosphate <-> H+ + NADPH + 1-deoxy-D-xylulose5-phosphate in the cytosol. 1-Deoxy-D-xylulose-5-phosphate isomeroreductase (EC 1.1.1.267), encoded by WP_035354121.1. KEGG R05688; MetaNetX MNXR97830.
- Isopentenyl phosphate <-> DMAP in the cytosol. Isopentenyl phosphate isomerase (EC 5.3.3.2), no gene assigned.